A KEGG organism pathway
Organism: Vibrio cholerae O1 El Tor N16961 (Prokaryotes > Bacteria > other Gammaproteobacteria > Vibrio)
The steps and any description are KEGG's general ones. This genome's genes are matched to them by orthology.

Genes:
- VC_2299: peptidyl-prolyl cis-trans isomerase [K03767; EC 5.2.1.8]

This pathway is Viral life cycle - HIV-1 - Vibrio cholerae O1 El Tor N16961.
KEGG pathway vch03250
Class: Genetic Information Processing > Information processing in viruses
